One subsystem of AGORA2 Streptococcus pneumoniae SPN072838, a genome-scale metabolic model of Streptococcus pneumoniae SPN072838, version 2.01: 18 reactions and 20 genes.

reaction | equation | compartment | EC | gene rule | PMID
2-dehydro-3-deoxy-D-gluconate-6-phosphate | 2-Dehydro-3-deoxy-D-gluconate 6-phosphate <-> Glyceraldehyde 3-phosphate + Pyruvate | cytosol | 4.1.2.14 | 869305.3.961_1.peg | -
2-Deoxy-D-ribose-5-phosphate acetaldehyde-lyase | 2-deoxy-D-ribose 5-phosphate(2-) <-> Acetaldehyde + Glyceraldehyde 3-phosphate | cytosol | 4.1.2.4 | SPN072838_RS09605 | -
Transketolase | alpha-D-Ribose 5-phosphate + D-xylulose 5-phosphate(2-) <-> Glyceraldehyde 3-phosphate + Sedoheptulose 7-phosphate | cytosol | 2.2.1.1 | 869305.3.1117_42.peg or 869305.3.1649_43.peg or 869305.3.1650_44.peg or 869305.3.514_44.peg or 869305.3.515_43.peg or 869305.3.88_42.peg | -
Transketolase | D-Erythrose 4-phosphate + D-xylulose 5-phosphate(2-) <-> D-Fructose 6-phosphate + Glyceraldehyde 3-phosphate | cytosol | 2.2.1.1 | 869305.3.1117_42.peg or 869305.3.1649_43.peg or 869305.3.1650_44.peg or 869305.3.514_44.peg or 869305.3.515_43.peg or 869305.3.88_42.peg | -
ATPSedoheptulose 7-phosphate 1-phosphotransferase | ATP + Sedoheptulose 7-phosphate -> ADP + H+ + Sedoheptulose 1,7-bisphosphate | cytosol | 2.7.1.11 | SPN072838_RS09295 | -
Sedoheptulose 1,7-bisphosphate D-glyceraldehyde-3-phosphate-lyase | Sedoheptulose 1,7-bisphosphate <-> Dihydroxyacetone phosphate + D-Erythrose 4-phosphate | cytosol | 4.1.2.13 | SPN072838_RS10695 | -
beta-D-Glucose-6-phosphateNADP+ 1-oxoreductase | beta-D-glucose 6-phosphate + NADP+ <-> 6-phospho-D-glucono-1,5-lactone + H+ + NADPH | cytosol | 1.1.1.49 | 869305.3.1476_46.peg | -
6-Phosphogluconolactonase | 6-phospho-D-glucono-1,5-lactone + H2O -> 6-Phospho-D-gluconate + H+ | cytosol | 3.1.1.31 | 869305.3.1231_32.peg | -
Phosphogluconate Dehydrogenase | 6-Phospho-D-gluconate + NADP+ -> CO2 + NADPH + D-ribulose 5-phosphate(2-) | cytosol | 1.1.1.351, 1.1.1.44 | 869305.3.913_18.peg | -
Ribulose 5-Phosphate 3-Epimerase | D-ribulose 5-phosphate(2-) <-> D-xylulose 5-phosphate(2-) | cytosol | 5.1.3.1 | SPN072838_RS01045 or SPN072838_RS05940 | -
Ribose-5-Phosphate Isomerase | alpha-D-Ribose 5-phosphate <-> D-ribulose 5-phosphate(2-) | cytosol | 5.3.1.6 | SPN072838_RS09680 | -
glucose 6-phosphate dehydrogenase | D-Glucose 6-phosphate + NADP+ -> 6-phospho-D-glucono-1,5-lactone + H+ + NADPH | cytosol | - | 869305.3.1476_46.peg | -
Phosphopentomutase | alpha-D-Ribose 1-phosphate <-> alpha-D-Ribose 5-phosphate | cytosol | 5.4.2.-, 5.4.2.2, 5.4.2.7 | SPN072838_RS09675 | -
Phosphoribosylpyrophosphate Synthetase | ATP + alpha-D-Ribose 5-phosphate <-> AMP + H+ + 5-Phospho-alpha-D-ribose 1-diphosphate | cytosol | 2.7.6.1 | SPN072838_RS02215 or SPN072838_RS08310 | -
L-ribulokinase (L-ribulose) | ATP + L-Ribulose -> ADP + H+ + L-Ribulose 5-phosphate | cytosol | 2.7.1.16 | - | -
Xylitol Dehydrogenase (D-Xyulose-Forming) | NAD+ + xylitol <-> H+ + NADH + D-xylulose | cytosol | 1.1.1.9 | SPN072838_RS07585 | -
Xylulokinase | ATP + D-xylulose -> ADP + H+ + D-xylulose 5-phosphate(2-) | cytosol | 2.7.1.17 | - | -
2-Deoxy-D-Ribose 1-Phosphate 1, 5-Phosphomutase Ec:5.4.2.7 | 2-Deoxy-D-ribose 1-phosphate <-> 2-deoxy-D-ribose 5-phosphate(2-) | cytosol | 5.4.2.7 | SPN072838_RS09675 | -

Subsystem: Pentose phosphate pathway